Fatty acid metabolism in Homo sapiens
Subsystem of Generic genome-scale metabolic model of Homo sapiens (QuantitativeBiology/ai-hackathon-humangem), a genome-scale metabolic model of Homo sapiens. It holds 44 reactions and 10 genes.

- H+ + mead acid + NADPH + O2 => H2O + NADP+ + 19-hydroxy-(5Z,8Z,11Z)-eicosatrienoate in the endoplasmic reticulum. mead acid (omega-1)-hydroxylase (EC 1.14.14.1), encoded by CYP2E1. PMID 18577768.
- EPA + H+ + NADPH + O2 => H2O + NADP+ + 19-hydroxy-(5Z,8Z,11Z,14Z,17Z)-eicosapentaenoate in the endoplasmic reticulum. eicosapentaenoate (omega-1)-hydroxylase (EC 1.14.14.1), encoded by CYP2E1. PMID 18577768.
- DHA + H+ + NADPH + O2 => H2O + NADP+ + 21-hydroxy-(4Z,7Z,10Z,13Z,16Z,19Z)-docosahexaenoate in the endoplasmic reticulum. docosahexaenoate (omega-1)-hydroxylase (EC 1.14.14.1), encoded by CYP2E1. PMID 18577768.
- H+ + lauric acid + NADPH + O2 => H2O + NADP+ + 11-hydroxydodecanoate in the endoplasmic reticulum. laurate (omega-1)-hydroxylase (EC 1.14.14.1), encoded by CYP2E1. PMID 10553002.
- H2O + hexadecenal + NAD+ => 2 H+ + NADH + (E)-hexadec-2-enoate in the endoplasmic reticulum. MAR20046 (EC 1.2.1.3), encoded by ALDH3A2.
- H2O + hexadecenal + NAD+ => 2 H+ + NADH + (E)-hexadec-2-enoate in the cytosol. MAR20047 (EC 1.2.1.3), encoded by ALDH3A2.
- 2 H+ + NADH + palmitate => H2O + hexadecanal + NAD+ in the endoplasmic reticulum. MAR20048 (EC 1.2.1.48), encoded by ALDH3A2.
- H2O + NAD+ + 22-oxodocosanoate => 2 H+ + NADH + docosanedioic acid in the endoplasmic reticulum. MAR20049 (EC 1.2.1.-), encoded by ALDH3A2.
- H2O + NAD+ + 22-oxodocosanoate => 2 H+ + NADH + docosanedioic acid in the cytosol. MAR20050 (EC 1.2.1.-), encoded by ALDH3A2.
- 2(S)-pristanal + H2O + NAD+ => 2 H+ + NADH + (2S)-pristanic acid in the endoplasmic reticulum. MAR20051 (EC 1.2.1.-), encoded by ALDH3A2.
- H2O + NAD+ + octadecanal => 2 H+ + NADH + stearate in the endoplasmic reticulum. MAR20053 (EC 1.2.1.48), encoded by ALDH3A2.
- H2O + NAD+ + octadecanal => 2 H+ + NADH + stearate in the cytosol. MAR20054 (EC 1.2.1.48), encoded by ALDH3A2.
- 2 H+ + lauric acid + NADH => H2O + NAD+ + dodecanal in the endoplasmic reticulum. MAR20055 (EC 1.2.1.3, 1.2.1.48, 1.2.1.5), encoded by ALDH3A2.
- H2O + NAD+ + decanal => decanoic acid + 2 H+ + NADH in the endoplasmic reticulum. MAR20057 (EC 1.2.1.3, 1.2.1.48, 1.2.1.5), encoded by ALDH3A2.
- H2O + NAD+ + decanal => decanoic acid + 2 H+ + NADH in the cytosol. MAR20058 (EC 1.2.1.3, 1.2.1.48, 1.2.1.5), encoded by ALDH3A2.
- H2O + NAD+ + tetradecanal => 2 H+ + myristic acid + NADH in the endoplasmic reticulum. MAR20059 (EC 1.2.1.48, 1.2.1.5), encoded by ALDH3A2.
- H+ + myristic acid + NADPH + O2 => H2O + NADP+ + 13-hydroxytetradecanoate in the endoplasmic reticulum. myristate (omega-1)-hydroxylase (EC 1.14.14.1), encoded by CYP2E1. PMID 10553002.
- H2O + NAD+ + tetradecanal => 2 H+ + myristic acid + NADH in the cytosol. MAR20060 (EC 1.2.1.48, 1.2.1.5), encoded by ALDH3A2.
- H2O + NAD+ + heptanal => 2 H+ + heptylic acid + NADH in the endoplasmic reticulum. MAR20062 (EC 1.2.1.3, 1.2.1.5), encoded by ALDH3A2.
- H2O + NAD+ + heptanal => 2 H+ + heptylic acid + NADH in the cytosol. MAR20063 (EC 1.2.1.3, 1.2.1.5), encoded by ALDH3A2.
- NAD+ + all-trans-4-hydroxyretinol => H+ + NADH + all-trans-4-hydroxyretinal in the cytosol. MAR20067 (EC 1.1.1.1), encoded by ADH1B.
- H2O + N-(5Z,8Z,11Z,14Z-eicosatetraenoyl)-sphinganine => arachidonate + sphinganine in the endoplasmic reticulum. MAR20073 (EC 3.5.1.23), encoded by ACER3.
- H2O + N-(5Z,8Z,11Z,14Z-eicosatetraenoyl)-sphinganine => arachidonate + sphinganine in the Golgi apparatus. MAR20074 (EC 3.5.1.23), encoded by ACER3.
- H2O + N-(5Z,8Z,11Z,14Z-eicosatetraenoyl)-(4R)-hydroxysphinganine => arachidonate + phytosphingosine in the endoplasmic reticulum. MAR20075 (EC 3.5.1.23), encoded by ACER3.
- H2O + N-(5Z,8Z,11Z,14Z-eicosatetraenoyl)-(4R)-hydroxysphinganine => arachidonate + phytosphingosine in the Golgi apparatus. MAR20076 (EC 3.5.1.23), encoded by ACER3.
- H2O + N-(11Z-eicosenoyl)-sphing-4-enine => cis-gondoic acid + sphingosine in the endoplasmic reticulum. MAR20077 (EC 3.5.1.23), encoded by ACER3.
- H2O + N-(11Z-eicosenoyl)-sphing-4-enine => cis-gondoic acid + sphingosine in the Golgi apparatus. MAR20078 (EC 3.5.1.23), encoded by ACER3.
- H2O + N-(11Z-eicosenoyl)-sphinganine => cis-gondoic acid + sphinganine in the endoplasmic reticulum. MAR20079 (EC 3.5.1.23), encoded by ACER3.
- H2O + N-(11Z-eicosenoyl)-sphinganine => cis-gondoic acid + sphinganine in the Golgi apparatus. MAR20080 (EC 3.5.1.23), encoded by ACER3.
- H2O + N-(11Z-eicosenoyl)-(4R)-hydroxysphinganine => cis-gondoic acid + phytosphingosine in the endoplasmic reticulum. MAR20081 (EC 3.5.1.23), encoded by ACER3.
- H2O + N-(11Z-eicosenoyl)-(4R)-hydroxysphinganine => cis-gondoic acid + phytosphingosine in the Golgi apparatus. MAR20082 (EC 3.5.1.23), encoded by ACER3.
- H2O + N-(9Z-octadecenoyl)-sphing-4-enine => oleate + sphingosine in the endoplasmic reticulum. MAR20083 (EC 3.5.1.23), encoded by ACER3.
- H2O + N-(9Z-octadecenoyl)-sphing-4-enine => elaidate + sphingosine in the Golgi apparatus. MAR20084 (EC 3.5.1.23), encoded by ACER3.
- H2O + N-(9Z-octadecenoyl)-sphinganine => oleate + sphinganine in the endoplasmic reticulum. MAR20085 (EC 3.5.1.23), encoded by ACER3.
- H2O + N-(9Z-octadecenoyl)-sphinganine => elaidate + sphinganine in the Golgi apparatus. MAR20086 (EC 3.5.1.23), encoded by ACER3.
- H2O + N-(9Z-octadecenoyl)-(4R)-hydroxysphinganine => oleate + phytosphingosine in the endoplasmic reticulum. MAR20087 (EC 3.5.1.23), encoded by ACER3.
- H2O + N-(9Z-octadecenoyl)-(4R)-hydroxysphinganine => elaidate + phytosphingosine in the Golgi apparatus. MAR20088 (EC 3.5.1.23), encoded by ACER3.
- H2O + Palmitoylethanolamide => ethanolamine + palmitate in the cytosol. MAR20093 (EC 3.5.1.60, 3.5.1.99), encoded by NAAA.
- 2 H+ + NADH + palmitate => H2O + hexadecanal + NAD+ in the cytosol. MAR20016 (EC 1.2.1.48), encoded by ALDH3B2 or ALDH3B2 or ALDH3B1 or ALDH3A2.
- H2O + C12:0-Ethanolamide, Didecanoyl Ethanolamide => ethanolamine + lauric acid in the cytosol. MAR20094 (EC 3.5.1.99), encoded by NAAA.
- 2 H+ + lauric acid + NADH => H2O + NAD+ + dodecanal in the cytosol. MAR20056 (EC 1.2.1.3, 1.2.1.48, 1.2.1.5), encoded by ALDH3A2.
- H2O + C14:0-Ethanolamide, Tetradecanoyl Ethanolamide => ethanolamine + myristic acid in the cytosol. MAR20095 (EC 3.5.1.99), encoded by NAAA.
- H2O + N-hexadecanoylsphing-4-enine => palmitate + sphingosine in the cytosol. MAR20096 (EC 3.5.1.23), encoded by ASAH1 or NAAA or ACER2 or ASAH2.
- H2O + N-dodecanoylsphing-4-enine => lauric acid + sphingosine in the cytosol. MAR20097 (EC 3.5.1.23), encoded by ASAH1 or NAAA or ACER2 or ASAH2.